Valine, leucine and isoleucine biosynthesis - Pseudoalteromonas sp. APM04
KEGG pathway psad00290
Organism: Pseudoalteromonas sp. APM04 (Prokaryotes > Bacteria > other Gammaproteobacteria > Pseudoalteromonas)
Derived from the reference map by orthology, which does not show that the pathway is active here.
Only part of this genome's gene assignments is listed here.
Class: Metabolism > Amino acid metabolism

Reactions:
  L-Threonine => 2-Oxobutanoate. L-Threonine <=> 2-Oxobutanoate + Ammonia (R00996, EC 4.3.1.19). Catalysed by threonine dehydratase: ilvA (MTP24_01595).

Modules complete in this genome:
  Isoleucine biosynthesis, threonine => 2-oxobutanoate => isoleucine (M00570)
